One subsystem of Gut microbiome atlas model msp_0144, a genome-scale metabolic model of [Clostridium] sp. CAG:138 (metagenomic species pangenome msp_0144): 7 reactions.
The model file names no subsystems; reactions are grouped by the subsystem or pathway that their identifiers have in BiGG, VMH, KEGG or MetaCyc, so a group may be only a fragment of its pathway.

1. Formate:NADP+ oxidoreductase, EC 1.2.1.43
   NADP + Formate -> NADPH + CO2  (cytosol)

2. (R)-2-phospho-3-sulfolactate phosphohydrolase, EC 3.1.3.71
   H2O + (2R)-Phosphosulfolactate -> Phosphate + H+ + (2R)-3-Sulfolactate  (cytosol)

3. Hydrogen:(acceptor) oxidoreductase, EC 1.12.98.1
   Coenzyme F420 + H2 -> Reduced coenzyme F420  (cytosol)

4. carbon-monoxide,water:ferredoxin oxidoreductase, EC 1.2.7.4
   H2O + CO + Oxidizedferredoxin <-> CO2 + 3 H+ + Reducedferredoxin  (cytosol)

5. ATP:D-fructose-6-phosphate 1-phosphotransferase, EC 2.7.1.11
   ATP + D-fructose-6-phosphate -> ADP + D-fructose-1,6-bisphosphate  (cytosol)

6. D-Fructose-1,6-bisphosphate 1-phosphohydrolase, EC 3.1.3.11
   H2O + D-fructose-1,6-bisphosphate -> Phosphate + H+ + D-fructose-6-phosphate  (cytosol)

7. D-Fructose-1,6-bisphosphate D-glyceraldehyde-3-phosphate-lyase, EC 4.1.2.13
   D-fructose-1,6-bisphosphate <-> Glycerone-phosphate + Glyceraldehyde3-phosphate  (cytosol)

Subsystem: Methane metabolism